sucrose biosynthesis III in an organism or community that the file does not name
Subsystem of R_gnavus (DriesClose/Validation-PaRMMoSaHN), a genome-scale metabolic model of an organism or community that the file does not name. It holds 4 reactions and 1 gene.

reaction | equation | compartment | EC | gene rule | PMID
D-glucose-6-phosphate aldose-ketose-isomerase | D-glucose-6-phosphate ⇌ D-fructose-6-phosphate | cytosol | 5.3.1.9 | BPNJPA_03435 | -
beta-D-Glucose 6-phosphate ketol-isomerase | beta-D-Glucose 6-phosphate ⇌ D-fructose-6-phosphate | cytosol | 5.3.1.9 | BPNJPA_03435 | -
alpha-D-Glucose 6-phosphate ketol-isomerase | D-glucose-6-phosphate ⇌ beta-D-Glucose 6-phosphate | cytosol | 5.3.1.9 | BPNJPA_03435 | -
alpha-D-Glucose 6-phosphate ketol-isomerase | 6-O-phosphonato-alpha-D-glucopyranose ⇌ 6-O-phosphonato-beta-D-fructofuranose | cytosol | 5.3.1.9 | BPNJPA_03435 | -